Biosynthesis of secondary metabolites - Aeromonas sp. 1805 (part 1 of 3)
KEGG pathway aerz01110
Organism: Aeromonas sp. 1805 (Prokaryotes > Bacteria > other Gammaproteobacteria > Aeromonas)
Genes are placed on KEGG's reference pathway by orthology. The organism may not use every step.
Class: Pathway map

Heme biosynthesis, plants and bacteria, glutamate => heme (module M00121, complete in this genome)
(1) L-Glutamate <=> L-Glutamyl-tRNA(Glu). tRNA(Glu) + L-Glutamate + ATP <=> L-Glutamyl-tRNA(Glu) + Diphosphate + AMP (R05578, EC 6.1.1.17). Catalysed by glutamyl-tRNA synthetase: gltX (E5E96_02720).
(2) L-Glutamyl-tRNA(Glu) <=> (S)-4-Amino-5-oxopentanoate. L-Glutamyl-tRNA(Glu) + NADPH + H+ <=> (S)-4-Amino-5-oxopentanoate + tRNA(Glu) + NADP+ (R04109, EC 1.2.1.70). Catalysed by glutamyl-tRNA reductase: hemA (E5E96_01245).
(3) (S)-4-Amino-5-oxopentanoate <=> 5-Aminolevulinate. 5-Aminolevulinate <=> (S)-4-Amino-5-oxopentanoate (R02272, EC 5.4.3.8). Catalysed by glutamate-1-semialdehyde 2,1-aminomutase: hemL (E5E96_03085).
(4) 5-Aminolevulinate <=> Porphobilinogen. 2 5-Aminolevulinate <=> Porphobilinogen + 2 H2O (R00036, EC 4.2.1.24). Catalysed by porphobilinogen synthase: hemB (E5E96_07645).
(5) Porphobilinogen <=> Hydroxymethylbilane. 4 Porphobilinogen + H2O <=> Hydroxymethylbilane + 4 Ammonia (R00084, EC 2.5.1.61). Catalysed by hydroxymethylbilane synthase: hemC (E5E96_09605).
(6) Hydroxymethylbilane <=> Uroporphyrinogen III. Hydroxymethylbilane <=> Uroporphyrinogen III + H2O (R03165, EC 4.2.1.75). Catalysed by uroporphyrinogen-III synthase: E5E96_09600.
(7) Uroporphyrinogen III <=> Coproporphyrinogen III. Uroporphyrinogen III <=> Coproporphyrinogen III + 4 CO2 (R03197, EC 4.1.1.37). Catalysed by uroporphyrinogen decarboxylase: hemE (E5E96_11240).
(8) Coproporphyrinogen III <=> Protoporphyrinogen IX. Coproporphyrinogen III + Oxygen <=> Protoporphyrinogen IX + 2 CO2 + 2 H2O (R03220, EC 1.3.3.3). Catalysed by coproporphyrinogen III oxidase: hemF (E5E96_08535). Alternatively: Coproporphyrinogen III + 2 S-Adenosyl-L-methionine <=> Protoporphyrinogen IX + 2 CO2 + 2 L-Methionine + 2 5'-Deoxyadenosine (R06895, EC 1.3.98.3). Catalysed by oxygen-independent coproporphyrinogen III oxidase: hemN (E5E96_08575).
(9) Protoporphyrinogen IX <=> Protoporphyrin. Protoporphyrinogen IX + 3 Quinone <=> Protoporphyrin + 3 Hydroquinone (R09489, EC 1.3.5.3). Catalysed by menaquinone-dependent protoporphyrinogen oxidase: hemG (E5E96_07925).
(10) Protoporphyrin <=> Heme. Protoporphyrin + Fe2+ <=> Heme + 2 H+ (R00310, EC 4.98.1.1). Catalysed by protoporphyrin/coproporphyrin ferrochelatase: E5E96_20140.

Valine/isoleucine biosynthesis, pyruvate => valine / 2-oxobutanoate => isoleucine (module M00019, complete in this genome)
(1) Pyruvate <=> (S)-2-Acetolactate. (S)-2-Acetolactate + CO2 <=> 2 Pyruvate (R00226, EC 2.2.1.6). Catalysed by acetolactate synthase I/II/III large subunit: E5E96_06795, E5E96_11790, alsS (E5E96_13165); acetolactate synthase I/III small subunit: ilvN (E5E96_11795); acetolactate synthase II small subunit: ilvM (E5E96_06790).
(2) (S)-2-Acetolactate <=> 3-Hydroxy-3-methyl-2-oxobutanoic acid (R05071, EC 1.1.1.86). Catalysed by ketol-acid reductoisomerase: ilvC (E5E96_07970).
(3) 3-Hydroxy-3-methyl-2-oxobutanoic acid <=> (R)-2,3-Dihydroxy-3-methylbutanoate. (R)-2,3-Dihydroxy-3-methylbutanoate + NADP+ <=> 3-Hydroxy-3-methyl-2-oxobutanoic acid + NADPH + H+ (R04440, EC 1.1.1.86). Catalysed by ketol-acid reductoisomerase: ilvC.
* Alternative to steps 2-3: (S)-2-Acetolactate => (R)-2,3-Dihydroxy-3-methylbutanoate. (R)-2,3-Dihydroxy-3-methylbutanoate + NADP+ <=> (S)-2-Acetolactate + NADPH + H+ (R04439, EC 1.1.1.86). Catalysed by ketol-acid reductoisomerase: ilvC.
(4) (R)-2,3-Dihydroxy-3-methylbutanoate <=> 3-Methyl-2-oxobutanoic acid. (R)-2,3-Dihydroxy-3-methylbutanoate <=> 3-Methyl-2-oxobutanoic acid + H2O (R04441, EC 4.2.1.9). Catalysed by dihydroxy-acid dehydratase: ilvD (E5E96_06780).
(5) 3-Methyl-2-oxobutanoic acid <=> L-Valine. L-Valine + 2-Oxoglutarate <=> 3-Methyl-2-oxobutanoic acid + L-Glutamate (R01214, EC 2.6.1.42). Catalysed by branched-chain amino acid aminotransferase: E5E96_06785.
(6) New starting compound: 2-Oxobutanoate <=> (S)-2-Aceto-2-hydroxybutanoate. Pyruvate + 2-Oxobutanoate <=> (S)-2-Aceto-2-hydroxybutanoate + CO2 (R08648, EC 2.2.1.6). Catalysed by acetolactate synthase I/II/III large subunit: E5E96_06795, E5E96_11790, alsS; acetolactate synthase I/III small subunit: ilvN; acetolactate synthase II small subunit: ilvM.
(7) (S)-2-Aceto-2-hydroxybutanoate <=> (R)-3-Hydroxy-3-methyl-2-oxopentanoate (R05069, EC 1.1.1.86). Catalysed by ketol-acid reductoisomerase: ilvC.
(8) (R)-3-Hydroxy-3-methyl-2-oxopentanoate <=> (R)-2,3-Dihydroxy-3-methylpentanoate. (R)-2,3-Dihydroxy-3-methylpentanoate + NADP+ <=> (R)-3-Hydroxy-3-methyl-2-oxopentanoate + NADPH + H+ (R05068, EC 1.1.1.86). Catalysed by ketol-acid reductoisomerase: ilvC.
(9) (R)-2,3-Dihydroxy-3-methylpentanoate <=> (S)-3-Methyl-2-oxopentanoic acid. (R)-2,3-Dihydroxy-3-methylpentanoate <=> (S)-3-Methyl-2-oxopentanoic acid + H2O (R05070, EC 4.2.1.9). Catalysed by dihydroxy-acid dehydratase: ilvD.
(10) (S)-3-Methyl-2-oxopentanoic acid <=> L-Isoleucine. L-Isoleucine + 2-Oxoglutarate <=> (S)-3-Methyl-2-oxopentanoic acid + L-Glutamate (R02199, EC 2.6.1.42). Catalysed by branched-chain amino acid aminotransferase: E5E96_06785.

Histidine biosynthesis, PRPP => histidine (module M00026, complete in this genome)
(1) 5-Phospho-alpha-D-ribose 1-diphosphate <=> 1-(5-Phospho-D-ribosyl)-ATP. 1-(5-Phospho-D-ribosyl)-ATP + Diphosphate <=> ATP + 5-Phospho-alpha-D-ribose 1-diphosphate (R01071, EC 2.4.2.17). Catalysed by ATP phosphoribosyltransferase: hisG (E5E96_19010).
(2) 1-(5-Phospho-D-ribosyl)-ATP <=> Phosphoribosyl-AMP. 1-(5-Phospho-D-ribosyl)-ATP + H2O <=> Phosphoribosyl-AMP + Diphosphate (R04035, EC 3.6.1.31). Catalysed by phosphoribosyl-AMP cyclohydrolase / phosphoribosyl-ATP pyrophosphohydrolase: E5E96_19060.
(3) Phosphoribosyl-AMP <=> 5-(5-Phospho-D-ribosylaminoformimino)-1-(5-phosphoribosyl)-imidazole-4-carboxamide. Phosphoribosyl-AMP + H2O <=> 5-(5-Phospho-D-ribosylaminoformimino)-1-(5-phosphoribosyl)-imidazole-4-carboxamide (R04037, EC 3.5.4.19). Catalysed by phosphoribosyl-AMP cyclohydrolase / phosphoribosyl-ATP pyrophosphohydrolase: E5E96_19060.
(4) 5-(5-Phospho-D-ribosylaminoformimino)-1-(5-phosphoribosyl)-imidazole-4-carboxamide <=> N-(5'-Phospho-D-1'-ribulosylformimino)-5-amino-1-(5''-phospho-D-ribosyl)-4-imidazolecarboxamide (R04640, EC 5.3.1.16). Catalysed by phosphoribosylformimino-5-aminoimidazole carboxamide ribotide isomerase: E5E96_19035.
(5) N-(5'-Phospho-D-1'-ribulosylformimino)-5-amino-1-(5''-phospho-D-ribosyl)-4-imidazolecarboxamide <=> D-erythro-1-(Imidazol-4-yl)glycerol 3-phosphate. N-(5'-Phospho-D-1'-ribulosylformimino)-5-amino-1-(5''-phospho-D-ribosyl)-4-imidazolecarboxamide + L-Glutamine <=> D-erythro-1-(Imidazol-4-yl)glycerol 3-phosphate + 1-(5'-Phosphoribosyl)-5-amino-4-imidazolecarboxamide + L-Glutamate (R04558, EC 4.3.2.10). Catalysed by imidazole glycerol-phosphate synthase subunit HisF: hisF (E5E96_19055); imidazole glycerol-phosphate synthase subunit HisH: hisH (E5E96_19030).
(6) D-erythro-1-(Imidazol-4-yl)glycerol 3-phosphate <=> 3-(Imidazol-4-yl)-2-oxopropyl phosphate. D-erythro-1-(Imidazol-4-yl)glycerol 3-phosphate <=> 3-(Imidazol-4-yl)-2-oxopropyl phosphate + H2O (R03457, EC 4.2.1.19). Catalysed by imidazoleglycerol-phosphate dehydratase / histidinol-phosphatase: hisB (E5E96_19025).
(7) 3-(Imidazol-4-yl)-2-oxopropyl phosphate <=> L-Histidinol phosphate. L-Histidinol phosphate + 2-Oxoglutarate <=> 3-(Imidazol-4-yl)-2-oxopropyl phosphate + L-Glutamate (R03243, EC 2.6.1.9). Catalysed by histidinol-phosphate aminotransferase: hisC (E5E96_19020).
(8) L-Histidinol phosphate <=> L-Histidinol. L-Histidinol phosphate + H2O <=> L-Histidinol + Orthophosphate (R03013, EC 3.1.3.15). Catalysed by imidazoleglycerol-phosphate dehydratase / histidinol-phosphatase: hisB; histidinol-phosphatase: E5E96_05735.
(9) L-Histidinol <=> L-Histidinal. L-Histidinol + NAD+ <=> L-Histidinal + NADH + H+ (R03012, EC 1.1.1.23). Catalysed by histidinol dehydrogenase: hisD (E5E96_19015).
(10) L-Histidinal <=> L-Histidine. L-Histidinal + H2O + NAD+ <=> L-Histidine + NADH + H+ (R01163, EC 1.1.1.23). Catalysed by histidinol dehydrogenase: hisD.

Riboflavin biosynthesis, plants and bacteria, GTP => riboflavin/FMN/FAD (module M00125, complete in this genome)
(1) GTP <=> 2,5-Diamino-6-(5-phospho-D-ribosylamino)pyrimidin-4(3H)-one. GTP + 4 H2O <=> Formate + 2,5-Diamino-6-(5-phospho-D-ribosylamino)pyrimidin-4(3H)-one + 2 Orthophosphate (R00425, EC 3.5.4.25). Catalysed by GTP cyclohydrolase II: ribA (E5E96_16670); 3,4-dihydroxy 2-butanone 4-phosphate synthase / GTP cyclohydrolase II: E5E96_02175.
(2) 2,5-Diamino-6-(5-phospho-D-ribosylamino)pyrimidin-4(3H)-one <=> 5-Amino-6-(5'-phosphoribosylamino)uracil. 2,5-Diamino-6-(5-phospho-D-ribosylamino)pyrimidin-4(3H)-one + H2O <=> 5-Amino-6-(5'-phosphoribosylamino)uracil + Ammonia (R03459, EC 3.5.4.26). Catalysed by diaminohydroxyphosphoribosylaminopyrimidine deaminase / 5-amino-6-(5-phosphoribosylamino)uracil reductase: ribD (E5E96_02185).
(3) 5-Amino-6-(5'-phosphoribosylamino)uracil <=> 5-Amino-6-(5'-phospho-D-ribitylamino)uracil. 5-Amino-6-(5'-phospho-D-ribitylamino)uracil + NADP+ <=> 5-Amino-6-(5'-phosphoribosylamino)uracil + NADPH + H+ (R03458, EC 1.1.1.193). Catalysed by diaminohydroxyphosphoribosylaminopyrimidine deaminase / 5-amino-6-(5-phosphoribosylamino)uracil reductase: ribD.
(4) 5-Amino-6-(5'-phospho-D-ribitylamino)uracil <=> 5-Amino-6-(1-D-ribitylamino)uracil. 5-Amino-6-(5'-phospho-D-ribitylamino)uracil + H2O <=> 5-Amino-6-(1-D-ribitylamino)uracil + Orthophosphate (R07280, EC 3.1.3.104). Catalysed by FMN hydrolase / 5-amino-6-(5-phospho-D-ribitylamino)uracil phosphatase: E5E96_09650.
(5) New starting compound: D-Ribulose 5-phosphate <=> L-3,4-Dihydroxybutan-2-one 4-phosphate. D-Ribulose 5-phosphate <=> L-3,4-Dihydroxybutan-2-one 4-phosphate + Formate (R07281, EC 4.1.99.12). Catalysed by 3,4-dihydroxy 2-butanone 4-phosphate synthase: ribB (E5E96_14075); 3,4-dihydroxy 2-butanone 4-phosphate synthase / GTP cyclohydrolase II: E5E96_02175.
(6) 5-Amino-6-(1-D-ribitylamino)uracil + L-3,4-Dihydroxybutan-2-one 4-phosphate <=> 6,7-Dimethyl-8-(D-ribityl)lumazine. 5-Amino-6-(1-D-ribitylamino)uracil + L-3,4-Dihydroxybutan-2-one 4-phosphate <=> 6,7-Dimethyl-8-(D-ribityl)lumazine + 2 H2O + Orthophosphate (R04457, EC 2.5.1.78). Catalysed by 6,7-dimethyl-8-ribityllumazine synthase: ribE (E5E96_02165).
(7) 6,7-Dimethyl-8-(D-ribityl)lumazine <=> Riboflavin. 2 6,7-Dimethyl-8-(D-ribityl)lumazine <=> Riboflavin + 5-Amino-6-(1-D-ribitylamino)uracil (R00066, EC 2.5.1.9). Catalysed by riboflavin synthase: E5E96_02180, E5E96_19410.
(8) Riboflavin <=> FMN. ATP + Riboflavin <=> ADP + FMN (R00549, EC 2.7.1.26). Catalysed by riboflavin kinase / FMN adenylyltransferase: ribF (E5E96_10695).
(9) FMN <=> FAD. ATP + FMN <=> Diphosphate + FAD (R00161, EC 2.7.7.2). Catalysed by riboflavin kinase / FMN adenylyltransferase: ribF.

Ubiquinone biosynthesis, prokaryotes, chorismate (+ polyprenyl-PP) => ubiquinol (module M00117, complete in this genome)
(1) Chorismate <=> 4-Hydroxybenzoate. 4-Hydroxybenzoate + Pyruvate <=> Chorismate (R01302, EC 4.1.3.40). Catalysed by chorismate lyase: E5E96_08110.
(2) 4-Hydroxybenzoate + all-trans-Polyprenyl diphosphate <=> 4-Hydroxy-3-polyprenylbenzoate. all-trans-Polyprenyl diphosphate + 4-Hydroxybenzoate <=> 4-Hydroxy-3-polyprenylbenzoate + Diphosphate (R05000, EC 2.5.1.39). Catalysed by 4-hydroxybenzoate polyprenyltransferase: E5E96_08115.
(3) 4-Hydroxy-3-polyprenylbenzoate <=> 2-Polyprenylphenol. 2-Polyprenylphenol + CO2 <=> 4-Hydroxy-3-polyprenylbenzoate (R04985, EC 4.1.1.98). Catalysed by 4-hydroxy-3-polyprenylbenzoate decarboxylase: ubiD (E5E96_07700); flavin prenyltransferase: E5E96_03230.
(4) 2-Polyprenylphenol <=> 2-Polyprenyl-6-hydroxyphenol. 2-Polyprenylphenol + NADPH + H+ + Oxygen <=> 2-Polyprenyl-6-hydroxyphenol + NADP+ + H2O (R08768, EC 1.14.13.240). Catalysed by 2-polyprenylphenol 6-hydroxylase: E5E96_16215.
(5) 2-Polyprenyl-6-hydroxyphenol <=> 2-Polyprenyl-6-methoxyphenol. 2-Polyprenyl-6-hydroxyphenol + S-Adenosyl-L-methionine <=> 2-Polyprenyl-6-methoxyphenol + S-Adenosyl-L-homocysteine (R08769, EC 2.1.1.222). Catalysed by 2-polyprenyl-6-hydroxyphenyl methylase / 3-demethylubiquinone-9 3-methyltransferase: ubiG (E5E96_18275).
(6) 2-Polyprenyl-6-methoxyphenol <=> 2-Methoxy-6-all-trans-polyprenyl-1,4-benzoquinol. 2-Polyprenyl-6-methoxyphenol + Oxygen <=> 2-Methoxy-6-all-trans-polyprenyl-1,4-benzoquinol + H2O (R12658, EC 1.14.13.-). Catalysed by 2-octaprenyl-6-methoxyphenol hydroxylase: ubiH (E5E96_16210).
(7) 2-Methoxy-6-all-trans-polyprenyl-1,4-benzoquinol <=> 5-Methoxy-2-methyl-3-(all-trans-polyprenyl)benzene-1,4-diol. S-Adenosyl-L-methionine + 2-Methoxy-6-all-trans-polyprenyl-1,4-benzoquinol <=> S-Adenosyl-L-homocysteine + 5-Methoxy-2-methyl-3-(all-trans-polyprenyl)benzene-1,4-diol (R09737, EC 2.1.1.201). Catalysed by demethylmenaquinone methyltransferase / 2-methoxy-6-polyprenyl-1,4-benzoquinol methylase: ubiE (E5E96_07610).
(8) 5-Methoxy-2-methyl-3-(all-trans-polyprenyl)benzene-1,4-diol <=> 3-Demethylubiquinol. 5-Methoxy-2-methyl-3-(all-trans-polyprenyl)benzene-1,4-diol + Reduced acceptor + Oxygen <=> 3-Demethylubiquinol + Acceptor + H2O (R12067, EC 1.14.99.60). Catalysed by 3-demethoxyubiquinol 3-hydroxylase: ubiF (E5E96_01725).
(9) 3-Demethylubiquinol <=> Ubiquinol. S-Adenosyl-L-methionine + 3-Demethylubiquinol <=> S-Adenosyl-L-homocysteine + Ubiquinol (R12657, EC 2.1.1.64). Catalysed by 2-polyprenyl-6-hydroxyphenyl methylase / 3-demethylubiquinone-9 3-methyltransferase: ubiG.

Siroheme biosynthesis, glutamyl-tRNA => siroheme (module M00846, complete in this genome)
(1) L-Glutamyl-tRNA(Glu) <=> (S)-4-Amino-5-oxopentanoate. Reaction R04109 (hemA), as in step 2 of module M00121.
(2) (S)-4-Amino-5-oxopentanoate <=> 5-Aminolevulinate. Reaction R02272 (hemL), as in step 3 of module M00121.
(3) 5-Aminolevulinate <=> Porphobilinogen. Reaction R00036 (hemB), as in step 4 of module M00121.
(4) Porphobilinogen <=> Hydroxymethylbilane. Reaction R00084 (hemC), as in step 5 of module M00121.
(5) Hydroxymethylbilane <=> Uroporphyrinogen III. Reaction R03165 (E5E96_09600), as in step 6 of module M00121.
(6) Uroporphyrinogen III <=> Precorrin 2. 2 S-Adenosyl-L-methionine + Uroporphyrinogen III <=> 2 S-Adenosyl-L-homocysteine + Precorrin 2 (R03194, EC 2.1.1.107). Catalysed by uroporphyrin-III C-methyltransferase / precorrin-2 dehydrogenase / sirohydrochlorin ferrochelatase: cobA (E5E96_03340), cobA (E5E96_06415); uroporphyrin-III C-methyltransferase: E5E96_09595.
(7) Precorrin 2 <=> Sirohydrochlorin. Precorrin 2 + NAD+ <=> Sirohydrochlorin + NADH + H+ (R03947, EC 1.3.1.76). Catalysed by uroporphyrin-III C-methyltransferase / precorrin-2 dehydrogenase / sirohydrochlorin ferrochelatase: cobA.
(8) Sirohydrochlorin <=> Siroheme. Siroheme + 2 H+ <=> Fe2+ + Sirohydrochlorin (R02864, EC 4.99.1.4). Catalysed by uroporphyrin-III C-methyltransferase / precorrin-2 dehydrogenase / sirohydrochlorin ferrochelatase: cobA.

Ubiquinone biosynthesis, O2-independent, prokaryotes, chorismate (+ polyprenyl-PP) => ubiquinol (module M00989, complete in this genome)
(1) Chorismate <=> 4-Hydroxybenzoate. Reaction R01302 (E5E96_08110), as in step 1 of module M00117.
(2) 4-Hydroxybenzoate + all-trans-Polyprenyl diphosphate <=> 4-Hydroxy-3-polyprenylbenzoate. Reaction R05000 (E5E96_08115), as in step 2 of module M00117.
(3) 4-Hydroxy-3-polyprenylbenzoate <=> 2-Polyprenylphenol. Reaction R04985 (ubiD, E5E96_03230), as in step 3 of module M00117.
(4) 2-Polyprenylphenol <=> 2-Polyprenyl-6-hydroxyphenol. 2-Polyprenylphenol + Prephenate + Acceptor <=> 2-Polyprenyl-6-hydroxyphenol + Phenylpyruvate + CO2 + Reduced acceptor (R13439, EC 1.97.1.15). Catalysed by 2-(all-trans-polyprenyl)phenol 6-hydroxylase (prephenate) UbiU: E5E96_16340; 2-(all-trans-polyprenyl)phenol 6-hydroxylase (prephenate) UbiV: E5E96_16335.
(5) 2-Polyprenyl-6-hydroxyphenol <=> 2-Polyprenyl-6-methoxyphenol. Reaction R08769 (ubiG), as in step 5 of module M00117.
(6) 2-Polyprenyl-6-methoxyphenol <=> 2-Methoxy-6-all-trans-polyprenyl-1,4-benzoquinol. 2-Polyprenyl-6-methoxyphenol + Prephenate + Acceptor <=> 2-Methoxy-6-all-trans-polyprenyl-1,4-benzoquinol + Phenylpyruvate + CO2 + Reduced acceptor (R13440, EC 1.97.1.15). Catalysed by 2-(all-trans-polyprenyl)phenol 6-hydroxylase (prephenate) UbiU: E5E96_16340; 2-(all-trans-polyprenyl)phenol 6-hydroxylase (prephenate) UbiV: E5E96_16335.
(7) 2-Methoxy-6-all-trans-polyprenyl-1,4-benzoquinol <=> 5-Methoxy-2-methyl-3-(all-trans-polyprenyl)benzene-1,4-diol. Reaction R09737 (ubiE), as in step 7 of module M00117.
(8) 5-Methoxy-2-methyl-3-(all-trans-polyprenyl)benzene-1,4-diol <=> 3-Demethylubiquinol. 5-Methoxy-2-methyl-3-(all-trans-polyprenyl)benzene-1,4-diol + Prephenate + Acceptor <=> 3-Demethylubiquinol + Phenylpyruvate + CO2 + Reduced acceptor (R13441, EC 1.97.1.15). Catalysed by 2-(all-trans-polyprenyl)phenol 6-hydroxylase (prephenate) UbiU: E5E96_16340; 2-(all-trans-polyprenyl)phenol 6-hydroxylase (prephenate) UbiV: E5E96_16335.
(9) 3-Demethylubiquinol <=> Ubiquinol. Reaction R12657 (ubiG), as in step 9 of module M00117.

Shikimate pathway, phosphoenolpyruvate + erythrose-4P => chorismate (module M00022, complete in this genome)
(1) Phosphoenolpyruvate + D-Erythrose 4-phosphate <=> 2-Dehydro-3-deoxy-D-arabino-heptonate 7-phosphate. Phosphoenolpyruvate + D-Erythrose 4-phosphate + H2O <=> 2-Dehydro-3-deoxy-D-arabino-heptonate 7-phosphate + Orthophosphate (R01826, EC 2.5.1.54). Catalysed by 3-deoxy-7-phosphoheptulonate synthase: E5E96_00425, E5E96_15885, aroG (E5E96_19985), E5E96_21925.
(2) 2-Dehydro-3-deoxy-D-arabino-heptonate 7-phosphate <=> 3-Dehydroquinate. 2-Dehydro-3-deoxy-D-arabino-heptonate 7-phosphate <=> 3-Dehydroquinate + Orthophosphate (R03083, EC 4.2.3.4). Catalysed by 3-dehydroquinate synthase: aroB (E5E96_01455).
(3) 3-Dehydroquinate <=> 3-Dehydroshikimate. 3-Dehydroquinate <=> 3-Dehydroshikimate + H2O (R03084, EC 4.2.1.10). Catalysed by 3-dehydroquinate dehydratase II: aroQ (E5E96_02245).
(4) 3-Dehydroshikimate <=> Shikimate. Shikimate + NADP+ <=> 3-Dehydroshikimate + NADPH + H+ (R02413, EC 1.1.1.25). Catalysed by shikimate dehydrogenase: aroE (E5E96_08540).
(5) Shikimate <=> Shikimate 3-phosphate. ATP + Shikimate <=> ADP + Shikimate 3-phosphate (R02412, EC 2.7.1.71). Catalysed by shikimate kinase: aroK (E5E96_01460).
(6) Shikimate 3-phosphate <=> 5-O-(1-Carboxyvinyl)-3-phosphoshikimate. Phosphoenolpyruvate + Shikimate 3-phosphate <=> Orthophosphate + 5-O-(1-Carboxyvinyl)-3-phosphoshikimate (R03460, EC 2.5.1.19). Catalysed by 3-phosphoshikimate 1-carboxyvinyltransferase: aroA (E5E96_19990).
(7) 5-O-(1-Carboxyvinyl)-3-phosphoshikimate <=> Chorismate. 5-O-(1-Carboxyvinyl)-3-phosphoshikimate <=> Chorismate + Orthophosphate (R01714, EC 4.2.3.5). Catalysed by chorismate synthase: aroC (E5E96_18155).

Tryptophan biosynthesis, chorismate => tryptophan (module M00023, complete in this genome)
(1) Chorismate <=> Anthranilate. Chorismate + Ammonia <=> Anthranilate + Pyruvate + H2O (R00985, EC 4.1.3.27). Catalysed by anthranilate synthase component I: E5E96_00090; anthranilate synthase component II: E5E96_00095. Alternatively: Chorismate + L-Glutamine <=> Anthranilate + Pyruvate + L-Glutamate (R00986, EC 4.1.3.27). Catalysed by anthranilate synthase component I: E5E96_00090; anthranilate synthase component II: E5E96_00095.
(2) Anthranilate <=> N-(5-Phospho-D-ribosyl)anthranilate. N-(5-Phospho-D-ribosyl)anthranilate + Diphosphate <=> Anthranilate + 5-Phospho-alpha-D-ribose 1-diphosphate (R01073, EC 2.4.2.18). Catalysed by anthranilate phosphoribosyltransferase: trpD (E5E96_00100).
(3) N-(5-Phospho-D-ribosyl)anthranilate <=> 1-(2-Carboxyphenylamino)-1-deoxy-D-ribulose 5-phosphate (R03509, EC 5.3.1.24). Catalysed by indole-3-glycerol phosphate synthase / phosphoribosylanthranilate isomerase: trpCF (E5E96_00105).
(4) 1-(2-Carboxyphenylamino)-1-deoxy-D-ribulose 5-phosphate <=> Indoleglycerol phosphate. 1-(2-Carboxyphenylamino)-1-deoxy-D-ribulose 5-phosphate <=> Indoleglycerol phosphate + CO2 + H2O (R03508, EC 4.1.1.48). Catalysed by indole-3-glycerol phosphate synthase / phosphoribosylanthranilate isomerase: trpCF.
(5) Indoleglycerol phosphate <=> L-Tryptophan. L-Serine + Indoleglycerol phosphate <=> L-Tryptophan + D-Glyceraldehyde 3-phosphate + H2O (R02722, EC 4.2.1.20). Catalysed by tryptophan synthase alpha chain: trpA (E5E96_00115); tryptophan synthase beta chain: trpB (E5E96_00110).

Threonine biosynthesis, aspartate => homoserine => threonine (module M00018, complete in this genome)
(1) L-Aspartate <=> 4-Phospho-L-aspartate. ATP + L-Aspartate <=> ADP + 4-Phospho-L-aspartate (R00480, EC 2.7.2.4). Catalysed by aspartate kinase: E5E96_04075, lysC (E5E96_20580); bifunctional aspartokinase / homoserine dehydrogenase 1: thrA (E5E96_00580); bifunctional aspartokinase / homoserine dehydrogenase 2: E5E96_10225.
(2) 4-Phospho-L-aspartate <=> L-Aspartate 4-semialdehyde. L-Aspartate 4-semialdehyde + Orthophosphate + NADP+ <=> 4-Phospho-L-aspartate + NADPH + H+ (R02291, EC 1.2.1.11). Catalysed by aspartate-semialdehyde dehydrogenase: asd (E5E96_17425), E5E96_21670.
(3) L-Aspartate 4-semialdehyde <=> L-Homoserine. L-Homoserine + NAD+ <=> L-Aspartate 4-semialdehyde + NADH + H+ (R01773, EC 1.1.1.3). Catalysed by bifunctional aspartokinase / homoserine dehydrogenase 1: thrA; bifunctional aspartokinase / homoserine dehydrogenase 2: E5E96_10225. Alternatively: L-Homoserine + NADP+ <=> L-Aspartate 4-semialdehyde + NADPH + H+ (R01775, EC 1.1.1.3). Catalysed by bifunctional aspartokinase / homoserine dehydrogenase 1: thrA; bifunctional aspartokinase / homoserine dehydrogenase 2: E5E96_10225.
(4) L-Homoserine <=> O-Phospho-L-homoserine. ATP + L-Homoserine <=> ADP + O-Phospho-L-homoserine (R01771, EC 2.7.1.39). Catalysed by homoserine kinase: thrB (E5E96_00575).
(5) O-Phospho-L-homoserine <=> L-Threonine. O-Phospho-L-homoserine + H2O <=> L-Threonine + Orthophosphate (R01466, EC 4.2.3.1). Catalysed by threonine synthase: thrC (E5E96_00570), E5E96_11175.

Glyoxylate cycle (module M00012, complete in this genome)
(1) Acetyl-CoA + Oxaloacetate <=> Citrate. Citrate + CoA <=> Acetyl-CoA + H2O + Oxaloacetate (R00351, EC 2.3.3.1, 2.3.3.5). Catalysed by citrate synthase: E5E96_17310; 2-methylcitrate synthase: prpC (E5E96_18650).
(2) Citrate <=> cis-Aconitate. Citrate <=> cis-Aconitate + H2O (R01325, EC 4.2.1.3). Catalysed by aconitate hydratase 2 / 2-methylisocitrate dehydratase: acnB (E5E96_04790).
(3) cis-Aconitate <=> Isocitrate. Isocitrate <=> cis-Aconitate + H2O (R01900, EC 4.2.1.3). Catalysed by aconitate hydratase 2 / 2-methylisocitrate dehydratase: acnB.
(4) Isocitrate <=> Glyoxylate. Isocitrate <=> Succinate + Glyoxylate (R00479, EC 4.1.3.1). Catalysed by isocitrate/methylisocitrate lyase: aceA (E5E96_15405).
(5) Acetyl-CoA + Glyoxylate => (S)-Malate. Reaction R00472 or R00473 then R10612. No gene is listed for this step.
(6) (S)-Malate <=> Oxaloacetate. (S)-Malate + NAD+ <=> Oxaloacetate + NADH + H+ (R00342, EC 1.1.1.37). Catalysed by malate dehydrogenase: mdh (E5E96_10580).

Leucine biosynthesis, 2-oxoisovalerate => 2-oxoisocaproate (module M00432, complete in this genome)
(1) 3-Methyl-2-oxobutanoic acid + Acetyl-CoA <=> alpha-Isopropylmalate. alpha-Isopropylmalate + CoA <=> Acetyl-CoA + 3-Methyl-2-oxobutanoic acid + H2O (R01213, EC 2.3.3.13). Catalysed by 2-isopropylmalate synthase: leuA (E5E96_11765), leuA (E5E96_21880).
(2) alpha-Isopropylmalate <=> (2R,3S)-3-Isopropylmalate. alpha-Isopropylmalate <=> 2-Isopropylmaleate + H2O (R03968, EC 4.2.1.33). Catalysed by 3-isopropylmalate/(R)-2-methylmalate dehydratase large subunit: leuC (E5E96_11755); 3-isopropylmalate/(R)-2-methylmalate dehydratase small subunit: leuD (E5E96_11750). Then: (2R,3S)-3-Isopropylmalate <=> 2-Isopropylmaleate + H2O (R04001, EC 4.2.1.33). Catalysed by 3-isopropylmalate/(R)-2-methylmalate dehydratase large subunit: leuC; 3-isopropylmalate/(R)-2-methylmalate dehydratase small subunit: leuD.
(3) (2R,3S)-3-Isopropylmalate => 4-Methyl-2-oxopentanoate. (2R,3S)-3-Isopropylmalate + NAD+ <=> (2S)-2-Isopropyl-3-oxosuccinate + NADH + H+ (R04426, EC 1.1.1.85). Catalysed by 3-isopropylmalate dehydrogenase: leuB (E5E96_11760). Then: 4-Methyl-2-oxopentanoate + CO2 <=> (2S)-2-Isopropyl-3-oxosuccinate (R01652). Non-enzymatic.

dTDP-L-Rha biosynthesis, Glc-1P => dTDP-L-Rha (module M00793, complete in this genome)
(1) D-Glucose 1-phosphate <=> dTDP-glucose. dTTP + D-Glucose 1-phosphate <=> Diphosphate + dTDP-glucose (R02328, EC 2.7.7.24). Catalysed by glucose-1-phosphate thymidylyltransferase: rfbA (E5E96_00015), rfbA (E5E96_22655).
(2) dTDP-glucose <=> dTDP-4-oxo-6-deoxy-D-glucose. dTDP-glucose <=> dTDP-4-oxo-6-deoxy-D-glucose + H2O (R06513, EC 4.2.1.46). Catalysed by dTDP-glucose 4,6-dehydratase: rfbB (E5E96_00020), rfbB (E5E96_22660).
(3) dTDP-4-oxo-6-deoxy-D-glucose <=> dTDP-4-dehydro-beta-L-rhamnose (R06514, EC 5.1.3.13). Catalysed by dTDP-4-dehydrorhamnose 3,5-epimerase: rfbC (E5E96_22650).
(4) dTDP-4-dehydro-beta-L-rhamnose <=> dTDP-L-rhamnose. dTDP-L-rhamnose + NADP+ <=> dTDP-4-dehydro-beta-L-rhamnose + NADPH + H+ (R02777, EC 1.1.1.133). Catalysed by dTDP-4-dehydrorhamnose reductase: rfbD (E5E96_22585).

Phenylalanine biosynthesis, chorismate => phenylpyruvate => phenylalanine (module M00024, complete in this genome)
(1) Chorismate <=> Prephenate (R01715, EC 5.4.99.5). Catalysed by chorismate mutase / prephenate dehydratase: pheA (E5E96_12785); chorismate mutase / prephenate dehydrogenase: tyrA (E5E96_15890).
(2) Prephenate <=> Phenylpyruvate. Prephenate <=> Phenylpyruvate + H2O + CO2 (R01373, EC 4.2.1.51). Catalysed by chorismate mutase / prephenate dehydratase: pheA.
(3) Phenylpyruvate <=> L-Phenylalanine. L-Phenylalanine + 2-Oxoglutarate <=> Phenylpyruvate + L-Glutamate (R00694, EC 2.6.1.1, 2.6.1.57, 2.6.1.9). Catalysed by aspartate aminotransferase: E5E96_15575; histidinol-phosphate aminotransferase: hisC; aromatic-amino-acid transaminase: E5E96_10405.

Cysteine biosynthesis, serine => cysteine (module M00021, complete in this genome)
(1) L-Serine <=> O-Acetyl-L-serine. L-Serine + Acetyl-CoA <=> O-Acetyl-L-serine + CoA (R00586, EC 2.3.1.30). Catalysed by serine O-acetyltransferase: cysE (E5E96_08175).
(2) O-Acetyl-L-serine + Hydrogen sulfide <=> L-Cysteine. O-Acetyl-L-serine + Hydrogen sulfide <=> L-Cysteine + Acetate (R00897, EC 2.5.1.47). Catalysed by cysteine synthase: cysK (E5E96_00680).

C5 isoprenoid biosynthesis, non-mevalonate pathway (module M00096, partly present)
(1) D-Glyceraldehyde 3-phosphate + Pyruvate <=> 1-Deoxy-D-xylulose 5-phosphate. Pyruvate + D-Glyceraldehyde 3-phosphate <=> 1-Deoxy-D-xylulose 5-phosphate + CO2 (R05636, EC 2.2.1.7). Catalysed by 1-deoxy-D-xylulose-5-phosphate synthase: E5E96_02125.
(2) 1-Deoxy-D-xylulose 5-phosphate <=> 2-C-Methyl-D-erythritol 4-phosphate. 2-C-Methyl-D-erythritol 4-phosphate + NADP+ <=> 1-Deoxy-D-xylulose 5-phosphate + NADPH + H+ (R05688, EC 1.1.1.267). Catalysed by 1-deoxy-D-xylulose-5-phosphate reductoisomerase: ispC (E5E96_13440).
(3) 2-C-Methyl-D-erythritol 4-phosphate <=> 4-(Cytidine 5'-diphospho)-2-C-methyl-D-erythritol. 2-C-Methyl-D-erythritol 4-phosphate + CTP <=> 4-(Cytidine 5'-diphospho)-2-C-methyl-D-erythritol + Diphosphate (R05633, EC 2.7.7.60). Catalysed by 2-C-methyl-D-erythritol 4-phosphate cytidylyltransferase: ispD (E5E96_11465).
(4) 4-(Cytidine 5'-diphospho)-2-C-methyl-D-erythritol <=> 2-Phospho-4-(cytidine 5'-diphospho)-2-C-methyl-D-erythritol. 4-(Cytidine 5'-diphospho)-2-C-methyl-D-erythritol + ATP <=> 2-Phospho-4-(cytidine 5'-diphospho)-2-C-methyl-D-erythritol + ADP (R05634, EC 2.7.1.148). Catalysed by 4-diphosphocytidyl-2-C-methyl-D-erythritol kinase: ispE (E5E96_01255).
